Terpenoid backbone biosynthesis in Lactobacillus murinus ASF361
Subsystem of AGORA2 Lactobacillus murinus ASF361, a genome-scale metabolic model of Lactobacillus murinus ASF361, version 2.01. It holds 11 reactions and 2 genes.
Reactions are grouped by the subsystem they have in other AGORA2 strains.

1. 1-deoxy-D-xylulose 5-phosphate synthase (DXPS), EC 4.1.3.37
   Glyceraldehyde 3-phosphate + H+ + Pyruvate => CO2 + 1-deoxy-D-xylulose 5-phosphate  (cytoplasm)

2. 1-deoxy-D-xylulose reductoisomerase (DXPRIi), EC 1.1.1.267
   1-deoxy-D-xylulose 5-phosphate + H+ + NADPH => 2-C-methyl-D-erythritol 4-phosphate + NADP+  (cytoplasm)

3. 2-C-methyl-D-erythritol 4-phosphate cytidylyltransferase (MEPCT), EC 2.7.7.60
   2-C-methyl-D-erythritol 4-phosphate + CTP + H+ => 4-(cytidine 5-diphospho)-2-C-methyl-D-erythritol + Diphosphate  (cytoplasm)

4. 4-(cytidine 5-diphospho)-2-C-methyl-D-erythritol kinase (CDPMEK), EC 2.7.1.148
   4-(cytidine 5-diphospho)-2-C-methyl-D-erythritol + ATP => 2-phospho-4-(cytidine 5-diphospho)-2-C-methyl-D-erythritol + ADP + H+  (cytoplasm)
   Genes: C822_RS03665

5. 2-C-methyl-D-erythritol 2,4-cyclodiphosphate synthase (MECDPS), EC 4.6.1.12
   2-phospho-4-(cytidine 5-diphospho)-2-C-methyl-D-erythritol => 2-C-methyl-D-erythritol 2,4-cyclodiphosphate + CMP  (cytoplasm)

6. 2C-methyl-D-erythritol 2,4 cyclodiphosphate dehydratase (MECDPDH2), EC 1.17.7.1
   2-C-methyl-D-erythritol 2,4-cyclodiphosphate + NADH => 1-hydroxy-2-methyl-2-(E)-butenyl 4-diphosphate + H2O + NAD+  (cytoplasm)

7. 1-hydroxy-2-methyl-2-(E)-butenyl 4-diphosphate reductase (dmpp) (DMPPS), EC 1.17.1.2
   1-hydroxy-2-methyl-2-(E)-butenyl 4-diphosphate + H+ + NADH => Dimethylallyl diphosphate + H2O + NAD+  (cytoplasm)

8. geranylgeranyltranstransferase (GGTT), EC 2.5.1.81
   2-trans,6-trans,10-trans-geranylgeranyl diphosphate(3-) + Isopentenyl diphosphate => all-trans-Pentaprenyl diphosphate + Diphosphate  (cytoplasm)
   Genes: C822_RS09145

9. trans-pentaprenyltranstransferase (PPTT), EC 2.5.1.90
   Isopentenyl diphosphate + all-trans-Pentaprenyl diphosphate => all-trans-Hexaprenyl diphosphate + Diphosphate  (cytoplasm)
   Genes: C822_RS09145

10. trans-hexaprenyltranstransferase (HEXTT), EC 2.5.1.30
   all-trans-Hexaprenyl diphosphate + Isopentenyl diphosphate => all-trans-Heptaprenyl diphosphate + Diphosphate  (cytoplasm)
   Genes: C822_RS09145 and unknown gene

11. all-trans-Heptaprenyltransferase (HETT), EC 2.5.1.90
   all-trans-Heptaprenyl diphosphate + Isopentenyl diphosphate => all-trans-Octaprenyl diphosphate + Diphosphate  (cytoplasm)